Exchange and demand reactions in an organism or community that the file does not name
Subsystem of Halomonas_RAST (EnuhBlaise/Halomonas-elongata-Genome-Scale-Model), a genome-scale metabolic model of an organism or community that the file does not name. It holds 258 reactions.

Boundary reactions, extracellular space, both ways: D-Glucose; H2O; 1,4-alpha-D-glucan; H+; 2 Hydroxymethyl phenol; 2-Phosphoglycolate; 3,4-Dihydroxybenzoate; 3,4-Dihydroxy-trans-cinnamate; 3,4-Dihydroxyphenylacetaldehyde; L-Leucine; 3 Hydroxyphenylacetic acid; 3-Methylbutanoic acid; L-alanine-D-glutamate-meso-2,6-diaminoheptanedioate; 4-Hydroxybenzoate; L-Alanine; 4-Hydroxy-L-threonine; Chloride; L-alanine-D-glutamate-meso-2,6-diaminoheptanedioate-D-alanine; 5-Methylthio-D-ribose; Dextrin; L-Arabinose; 4-Aminobutanoate; Acetoacetate; Acetaldehyde; N-Acetyl-D-glucosamine; Acetate; Choline; N-Acetyl-D-mannosamine; N-Acetylmuramate; Phosphate; O-Acetyl-L-serine; R Acetoin; Adenosine; Ammonium; Adenine; Agmatine; L-Malate; D-Alanyl-D-alanine; L-Asparagine; L-Cysteine; D-Alanine; L-Glutamine; Glycine; L-Serine; L-Threonine; L-Arginine; Allantoin; Cys-Gly; Maltose; Maltotriose; N-Acetyl-D-glucosamine(anhydrous)N-Acetylmuramic acid; D Arabinose; Fe3+; L-Lysine; Ornithine; L-Aspartate; L-Phenylalanine; Arsenite; Arsenate; Potassium; L-Proline; Methanol; Butanol; Butyrate (n-C4:0); Benzoate; Calcium; 1,5-Diaminopentane; Choline sulfate; N,N'-diacetylchitobiose; Citrate; Magnesium; Mn2+; Co2+; Zinc; Succinate; Formate; Cold adapted KDO(2)-lipid (A); Oxalate; CO2; Core oligosaccharide lipid A; L-Carnitine; Cu2+; Cyanate; O2; L-Glutamate; Cytidine; Diacetyl; Deoxyadenosine; Decanoate (n-C10:0); Deoxycytidine; Dodecanoate (n-C12:0); 2-Dehydro-3-deoxy-D-gluconate; D-Lactate; Dimethyl sulfide; Dimethyl sulfoxide; Dopamine; Deoxyribose; D-Serine; Deoxyuridine; D-Galacturonate; Hexadecanoate (n-C16:0); Hexadecenoate (n-C16:1); Octadecanoate (n-C18:0); Octadecenoate (n-C18:1); Tetradecanoate (n-C14:0); Ethanolamine; Ethanol; H2; Formaldehyde; Fe2+; Fe(III)dicitrate; Ferric 2,3-dihydroxybenzoylserine; Fe(III)hydroxamate; Fe(III)hydoxamate, unloaded; Ferrichrome; Ferrichrome minus Fe(III); Enterochelin; Fe-enterobactin; Ferroxamine; Ferroxamine minus Fe(3); Ferulate; Formamide; Folate; D-Fructose; D-Fructuronate; L-Fucose; Fumarate; Sn-Glycero-3-phosphocholine; Sn-Glycero-3-phosphoethanolamine; Glycerophosphoglycerol; Sn-Glycero-3-phospho-1-inositol; Glycerophosphoserine; D-Galactose; Beta D-Galactose; D-Galactonate; D Galactarate; D-Galactarate; Galactitol; D-Glucosamine; Reduced glutathione; D-Gluconate; D-Glucarate; D-Glucuronate 1-phosphate; D-Glucuronate; Glycerol 3-phosphate; Glycine betaine; Glycerol 2-phosphate; Glycolate; Glycerol; Oxidized glutathione.

Boundary reactions, extracellular space, both ways: Hydrogen peroxide; Guanine; Hydrogen sulfide; Protoheme; Hexanesulfonate; L-Histidine; L-Homoserine; 4-Hydroxyphenylacetate; Hypoxanthine; Hexanoate (n-C6:0); Taurine; L-Isoleucine; Indole; Myo-Inositol; KDO(2)-lipid IV(A); Alpha L Arabinan; Lactose; L-alanine-D-glutamate; L-alanine-L-glutamate; KDO(2)-lipid (A); L-Lactate; D-Malate; Maltoheptaose; Maltohexaose; Maltopentaose; Maltotetraose; D-Mannose 1-phosphate; D-Mannose; Two linked disacharide pentapeptide murein units (uncrosslinked, middle of chain); Two disacharide linked murein units, pentapeptide crosslinked tetrapeptide (A2pm->D-ala) (middle of chain); Three disacharide linked murein units (pentapeptide crosslinked tetrapeptide (A2pm->D-ala) tetrapeptide corsslinked tetrapeptide (A2pm->D-ala)) (middle of chain); Two disacharide linked murein units, tetrapeptide corsslinked tetrapeptide (A2pm->D-ala) (middle of chain); Three disacharide linked murein units (tetrapeptide crosslinked tetrapeptide (A2pm->D-ala) & tetrapeptide corsslinked tetrapeptide (A2pm->D-ala)) (middle of chain); Two linked disacharide pentapeptide and tetrapeptide murein units (uncrosslinked, middle of chain); Two linked disacharide tetrapeptide murein units (uncrosslinked, middle of chain); Two linked disacharide tetrapeptide and tripeptide murein units (uncrosslinked, middle of chain); Two linked disacharide pentapeptide and tripeptide murein units (uncrosslinked, middle of chain); Melibiose; L-Methionine; D-Mannitol; Molybdate; Undecaprenyl diphosphate; Nitrous oxide; Nicotinate; NMN; Nitrite; UMP; Nitrate; Nitric oxide; Uridine; Oxaloacetate; Octanoate (n-C8:0); Orotate; Phenylacetaldehyde; Phenylacetic acid; Phthiocerol dimycocerosate A (Mtb); (R)-Pantothenate; Propionate (n-C3:0); L-Prolinylglycine; Putrescine; Pyridoxamine; Pyridoxine; Pyruvate; Quinate; Sulfate; Urate; L-Tryptophan; L-Tyrosine; L-Valine; Raffinose; Ribitol; Spermidine; Urea; D-Ribose; Salmochelin-S4-Fe-III; Salmochelin-S4; Salicin; D-Sorbitol; Sulfite; Sulfur; Sucrose; Trans 4 Hydroxycinnamate; D-tartrate; L-tartrate; Tetrathionate; Thiamin; Thymidine; Trimethylamine; Trimethylamine N-oxide; Toluene; Trehalose; Thiosulfate; Tetradecenoate (n-C14:1); Undecaprenyl phosphate; UDP-D-glucuronate; Uracil; Xanthine; Xanthosine; D-Xylose.

Boundary reactions, cytosol, leaves the system: 2-Octaprenyl-6-hydroxyphenol; P-Cresol; 4-Hydroxy-benzyl alcohol; 5'-deoxyribose; Bis-molybdopterin guanine dinucleotide; Heme O; Lipoate (protein bound); (2R,4S)-2-methyl-2,3,3,4-tetrahydroxytetrahydrofuran; Siroheme.